Fructose and mannose metabolism in Enterococcus faecium 1231502
Subsystem of AGORA2 Enterococcus faecium 1231502, a genome-scale metabolic model of Enterococcus faecium 1231502, version 2.01. It holds 27 reactions and 50 genes.

reaction | equation | compartment | EC | gene rule | PMID
ETLPT: ATP:erythritol 4-phosphotransferase | ATP + Erythritol ⇌ ADP + D-Erythritol 4-phosphate | cytosol | - | EFQG_RS10280 or WP_002294668.1 | -
FK: Fucokinase | ATP + L-fucose → ADP + L-Fucose 1-phosphate + H+ | cytosol | 2.7.1.52 | EFQG_RS16560 or pfkB [WP_002288484.1] | -
M1PD: mannitol-1-phosphate 5-dehydrogenase | D-Mannitol 1-phosphate + NAD+ ⇌ D-Fructose 6-phosphate + H+ + NADH | cytosol | 1.1.1.17 | (E6A31_RS10555 [WP_002287246.1] or EFQG_RS13560) or (E6A31_RS10555 [WP_002287246.1] or EFQG_RS13560) | -
ADP1P: ADP:D-fructose-6-phosphate 1-phosphotransferase | ADP + D-Fructose 6-phosphate ⇌ AMP + D-Fructose 1,6-bisphosphate + H+ | cytosol | - | rbsK [WP_002286294.1] or EFQG_RS10595 | -
ITPF6PT: ITP:D-fructose-6-phosphate 1-phosphotransferase | D-Fructose 6-phosphate + ITP(3-) ⇌ D-Fructose 1,6-bisphosphate + H+ + IDP(3-) | cytosol | - | E6A31_RS02690 [WP_002293834.1] or EFQG_RS12045 or EFQG_RS10655 or EFQG_RS09825 | -
MAN6PI: Mannose-6-Phosphate Isomerase | D-Mannose 6-phosphate ⇌ D-Fructose 6-phosphate | cytosol | 5.3.1.8 | WP_002305665.1 or manA [WP_002294110.1] or EFQG_RS17455 or EFQG_RS13520 | -
SBTPD: sorbitol-6-phosphate dehydrogenase | NAD+ + D-Sorbitol 6-phosphate ⇌ D-Fructose 6-phosphate + H+ + NADH | cytosol | 1.1.1.140 | (E6A31_RS07170 [WP_002289420.1] or EFQG_RS16200) or (EFQG_RS16200 or E6A31_RS07170 [WP_002289420.1]) | -
r0191: UTP:D-Fructose-6-Phosphate 1-Phosphotransferase | D-Fructose 6-phosphate + UTP → D-Fructose 1,6-bisphosphate + H+ + UDP | cytosol | - | EFQG_RS09825 or EFQG_RS10655 or EFQG_RS12045 or E6A31_RS02690 [WP_002293834.1] | -
MAN1PT: mannose-1-phosphate guanylyltransferase | GTP + H+ + D-Mannose 1-phosphate → GDP-alpha-D-mannose(2-) + Diphosphate | cytosol | 2.7.7.13 | WP_002305664.1 or WP_002305664.1 | -
GMAND: GDP-D-Mannose Dehydratase | GDP-alpha-D-mannose(2-) → GDP-4-dehydro-6-deoxy-alpha-D-mannose(2-) + H2O | cytosol | 4.2.1.47 | EFQG_RS17435 or WP_002305661.1 | -
GFUCS: GDP-L-Fucose Synthase | GDP-4-dehydro-6-deoxy-alpha-D-mannose(2-) + H+ + NADPH → GDP-L-fucose(2-) + NADP+ | cytosol | 1.1.1.271 | EFQG_RS17445 | -
MAN1PT2: Mannose-1-Phosphate Guanylyltransferase (GDP) | GDP + H+ + D-Mannose 1-phosphate → GDP-alpha-D-mannose(2-) + phosphate | cytosol | 2.7.7.22 | EFQG_RS17450 or EFQG_RS17450 | -
MANA4: Alpha-galactosidase (EC 3.2.1.22) | H2O + mannotriose (beta-1,4) ⇌ D-Galactose + Melibiose | cytosol | 3.2.1.22 | (WP_002302763.1 or EFQG_RS16490) or (WP_002296814.1 or WP_002296810.1) | -
MLBTLGH: Melibiitol galactohydrolase | H2O + Melibiitol ⇌ D-Galactose + D-glucitol | cytosol | - | WP_002296814.1 or WP_002296810.1 | -
MNLOR: mannitol:NAD+ 1-oxidoreductase | D-Mannitol + NAD+ ⇌ H+ + D-Mannose + NADH | cytosol | - | E6A31_RS12025 [WP_002286004.1] or E6A31_RS06790 [WP_002303247.1] | -
HEX4: Hexokinase (D-Mannose:ATP) | ATP + D-Mannose → ADP + H+ + D-Mannose 6-phosphate | cytosol | 2.7.1.1, 2.7.1.7 | - | -
PMANM: Phosphomannomutase | D-Mannose 1-phosphate ⇌ D-Mannose 6-phosphate | cytosol | 5.4.2.8 | WP_002286827.1 or EFQG_RS12575 or EFQG_RS17460 | -
RMI: L-rhamnose isomerase | L-Rhamnose ⇌ L-Rhamnulose | cytosol | 5.3.1.14 | (EFQG_RS09760 or WP_002288249.1) or (EFQG_RS09760 or WP_002288249.1) | -
RMK: rhamnulokinase | ATP + L-Rhamnulose → ADP + H+ + L-Rhamnulose 1-phosphate | cytosol | 2.7.1.5 | EFQG_RS09755 or WP_002288250.1 | -
RMPA: Rhamnulose-1-phosphate aldolase | L-Rhamnulose 1-phosphate ⇌ Dihydroxyacetone phosphate + (S)-lactaldehyde | cytosol | 4.1.2.19 | WP_002288248.1 or EFQG_RS09765 | -
FBA2: D-Fructose 1-Phosphate D-Glyceraldehyde-3-Phosphate-Lyase | D-Fructose 1-phosphate ⇌ Dihydroxyacetone phosphate + D-Glyceraldehyde | cytosol | 4.1.2.13 | EFQG_RS11635 or EFQG_RS10185 | -
TRIOK: Triokinase | ATP + D-Glyceraldehyde → ADP + Glyceraldehyde 3-phosphate + H+ | cytosol | 2.7.1.28 | EFQG_RS11945 or EFQG_RS16390 or E6A31_RS13310 [WP_002288122.1] or E6A31_RS02790 [WP_002289891.1] or EFQG_RS14170 | -
SCALDOR: salicylaldehyde:NAD+ oxidoreductase | H2O + NAD+ + Salicylaldehyde ⇌ 2 H+ + NADH + Salicylic acid, o-Hydroxybenzoic acid | cytosol | - | EFQG_RS12710 or WP_002305431.1 | -
XYLI2: xylose isomerase | D-glucose ⇌ D-Fructose | cytosol | 5.3.1.5 | EFQG_RS18155 or E6A31_RS08105 [WP_002288574.1] | -
HEX7: Hexokinase (D-Fructose:ATP) | ATP + D-Fructose → ADP + D-Fructose 6-phosphate + H+ | cytosol | 2.7.1.1, 2.7.1.4 | - | -
KHK: Ketohexokinase | ATP + D-Fructose → ADP + D-Fructose 1-phosphate + H+ | cytosol | 2.7.1.3 | EFQG_RS08955 | -
r0612: UTP:D-Tagatose 6-phosphate 1-phosphotransferase | D-Tagatose 6-phosphate + UTP ⇌ H+ + D-Tagatose 1,6-biphosphate + UDP | cytosol | - | EFQG_RS10655 or EFQG_RS09825 or EFQG_RS12045 or E6A31_RS02690 [WP_002293834.1] | -